# Acarbose and validamycin biosynthesis - Bacillus pumilus SH-B9
KEGG pathway bpus00525
Organism: Bacillus pumilus SH-B9 (Prokaryotes > Bacteria > Bacilli > Bacillus)
Genes are placed on KEGG's reference pathway by orthology. The organism may not use every step.
Class: Metabolism > Biosynthesis of other secondary metabolites

Reactions
- D-Glucose 1-phosphate => dTDP-glucose. dTTP + D-Glucose 1-phosphate <=> Diphosphate + dTDP-glucose (R02328, EC 2.7.7.24). Catalysed by glucose-1-phosphate thymidylyltransferase: UP12_17650.
- dTDP-glucose => dTDP-4-oxo-6-deoxy-D-glucose. dTDP-glucose <=> dTDP-4-oxo-6-deoxy-D-glucose + H2O (R06513, EC 4.2.1.46). Catalysed by dTDP-glucose 4,6-dehydratase: UP12_17645.
